Pyrimidine metabolism in Saccharomyces cerevisiae S288C
Subsystem of Model Exported from COBRA Toolbox (hongzhonglu/yeast_GEM_multi_omics_analysis), a genome-scale metabolic model of Saccharomyces cerevisiae S288C. It holds 49 reactions and 27 genes.

reaction | equation | compartment | EC | gene rule | PMID
r_0250: carbamoyl-phosphate synthase (glutamine-hydrolysing) | 2 ATP + bicarbonate + H2O + L-glutamine => 2 ADP + carbamoyl phosphate + 2 H+ + L-glutamate + phosphate | cytoplasm | - | URA2 and CPA2 and CPA1 | -
r_0214: aspartate carbamoyltransferase | carbamoyl phosphate + L-aspartate => H+ + N-carbamoyl-L-aspartate + phosphate | cytoplasm | - | URA2 | -
r_0349: dihydroorotase | (S)-dihydroorotate + H2O <=> H+ + N-carbamoyl-L-aspartate | cytoplasm | - | URA4 | -
r_0326: dCMP deaminase | dCMP + H+ + H2O <=> ammonium + dUMP | cytoplasm | - | DCD1 | -
r_1045: thymidylate synthase | 5,10-methylenetetrahydrofolate + dUMP => dihydrofolic acid + dTMP | cytoplasm | - | CDC21 | -
r_1079: uridylate kinase (dUMP) | ATP + dUMP => ADP + dUDP | cytoplasm | - | URA6 | -
r_0803: nucleoside diphosphate kinase | ATP + dUDP <=> ADP + dUTP | cytoplasm | - | YNK1 | -
r_0364: dUTP diphosphatase | dUTP + H2O => diphosphate + dUMP + H+ | cytoplasm | - | HAM1 or DUT1 | -
r_1618: 5'-nucleotidase (dUMP) | dUMP + H2O => 2'-deoxyuridine + phosphate | cytoplasm | - | - | -
r_1734: deoxyuridine kinase (ATP:deoxyuridine) | 2'-deoxyuridine + ATP => ADP + dUMP + H+ | cytoplasm | - | - | -
r_0453: dihydoorotic acid dehydrogenase | (S)-dihydroorotate + fumarate => orotate + succinate | cytoplasm | - | URA1 | -
r_0820: orotate phosphoribosyltransferase | diphosphate + orotidine 5'-(dihydrogen phosphate) <=> orotate + PRPP | cytoplasm | - | URA5 or URA10 | -
r_1074: uracil phosphoribosyltransferase | PRPP + uracil => diphosphate + UMP | cytoplasm | - | FUR1 | -
r_1072: UMP kinase | ATP + UMP => ADP + UDP | cytoplasm | - | URA6 | -
r_0799: nucleoside diphosphate kinase | ATP + dTDP => ADP + dTTP | cytoplasm | - | YNK1 | -
r_0811: nucleoside-diphosphate kinase (ATP:UDP) | ATP + UDP => ADP + UTP | cytoplasm | - | YNK1 | -
r_0306: CTP synthase (glutamine) | ATP + H2O + L-glutamine + UTP => ADP + CTP + 2 H+ + L-glutamate + phosphate | cytoplasm | - | URA7 or URA8 | -
r_0971: ribonucleoside-triphosphate reductase (CTP) | CTP + H+ + TRX1 => dCTP + H2O + TRX1 disulphide | cytoplasm | - | TRX2 | -
r_0307: CTP synthase (NH3) | ammonium + ATP + UTP => ADP + CTP + 2 H+ + phosphate | cytoplasm | - | URA7 or URA8 | -
r_0973: ribonucleoside-triphosphate reductase (UTP) | H+ + UTP + TRX1 => dUTP + H2O + TRX1 disulphide | cytoplasm | - | TRX2 | -
r_0821: orotidine-5'-phosphate decarboxylase | H+ + orotidine 5'-(dihydrogen phosphate) => carbon dioxide + UMP | cytoplasm | - | URA3 | -
r_0977: ribonucleotide reductase | CDP + H+ + TRX1 => dCDP + H2O + TRX1 disulphide | cytoplasm | - | RNR1 or RNR4 or RNR3 or RNR2 | -
r_1073: UMP kinase | ATP + UMP => ADP + UDP | cytoplasm | - | URA6 | -
r_1080: uridylate kinase (dUMP) | ATP + dUMP => ADP + dUDP | cytoplasm | - | URA6 | -
r_1690: CMP nucleosidase | CMP + H2O => cytosine + ribose-5-phosphate | cytoplasm | - | - | -
r_0318: cytosine deaminase | cytosine + H+ + H2O => ammonium + uracil | cytoplasm | - | FCY1 | -
r_1095: yUMP synthetase | ribose-5-phosphate + uracil <=> H2O + pseudouridine 5'-phosphate | cytoplasm | - | DEG1 or PUS2 or PUS4 or PUS1 | -
r_2031: pyrimidine-nucleoside phosphorylase (uracil) | phosphate + uridine <=> alpha-D-ribose 1-phosphate(2-) + uracil | cytoplasm | - | - | -
r_1703: cytidylate kinase (CMP) | ATP + CMP => ADP + CDP | cytoplasm | - | URA6 | -
r_0795: nucleoside diphosphate kinase | ATP + CDP => ADP + CTP | cytoplasm | - | YNK1 | -
r_0976: ribonucleotide reductase | CDP + H+ + TRX1 => dCDP + H2O + TRX1 disulphide | cytoplasm | - | RNR1 or RNR4 or RNR3 or RNR2 | -
r_0797: nucleoside diphosphate kinase | ATP + dCDP => ADP + dCTP | cytoplasm | - | YNK1 | -
r_1704: cytidylate kinase (dCMP) | ATP + dCMP <=> ADP + dCDP | cytoplasm | - | URA6 | -
r_4357: alkaline phosphatase | H2O + uridine 2'-phosphate => phosphate + uridine | cytoplasm | - | - | -
r_4359: Uridine 3'-monophosphate phosphohydrolase | H2O + 3'-UMP => phosphate + uridine | cytoplasm | - | - | -
r_4370: alkaline phosphatase | H2O + cytidine 2'-phosphate => cytidine + phosphate | cytoplasm | - | - | -
r_4413: deoxynucleotide 3'-phosphatase | H2O + thymidine 3'-monophosphate => phosphate + thymidine | cytoplasm | - | - | -
r_2074: thymidine kinase (ATP:thymidine) | ATP + thymidine => ADP + dTMP + H+ | cytoplasm | - | - | -
r_4436: nucleotide-specific phosphatase (thymidine 5'-monophosphate) | H2O + thymidine 5'-monophosphate => phosphate + thymidine | cytoplasm | - | - | -
r_4764: 5-methylcytosine deaminase | H+ + H2O + 5-methylcytosine => ammonium + thymine | cytoplasm | - | FCY1 | -
r_4770: nucleoside diphosphate kinase | ATP + CDP => ADP + CTP | cytoplasm | - | YNK1 | -
r_4771: nucleoside diphosphate kinase | ATP + dADP => ADP + dATP | cytoplasm | - | YNK1 | -
r_4772: nucleoside diphosphate kinase | ATP + dCDP => ADP + dCTP | cytoplasm | - | YNK1 | -
r_4773: nucleoside diphosphate kinase | ATP + dGDP => ADP + dGTP | cytoplasm | - | YNK1 | -
r_4774: nucleoside diphosphate kinase | ATP + dTDP => ADP + dTTP | cytoplasm | - | YNK1 | -
r_4775: nucleoside diphosphate kinase | ATP + GDP => ADP + GTP | cytoplasm | - | YNK1 | -
r_4776: nucleoside diphosphate kinase | ATP + IDP => ADP + ITP | cytoplasm | - | YNK1 | -
r_4777: nucleoside diphosphate kinase | ATP + dIDP <=> ADP + dITP | cytoplasm | - | YNK1 | -
r_4778: nucleoside diphosphate kinase | ATP + dUDP <=> ADP + dUTP | cytoplasm | - | YNK1 | -

Genes: URA2, CPA2, CPA1, URA7, URA8, FCY1, DCD1, URA4, HAM1, DUT1, URA1, YNK1, URA5, URA10, URA3, TRX2, RNR1, RNR4, RNR3, RNR2, CDC21, URA6, FUR1, DEG1, PUS2, PUS4, PUS1